heme b biosynthesis IV (Gram-positive bacteria) in an organism or community that the file does not name
Subsystem of output (mishakula-group/BioEMMA_article), a genome-scale metabolic model of an organism or community that the file does not name. It holds 3 reactions and 2 genes.

- 4 H+ + UroporphyrinogenIII -> 4 CO2 + CoproporphyrinogenIII in the cytosol. Uroporphyrinogen-III carboxy-lyase (EC 4.1.1.37), encoded by BJKHBEAE_04068. KEGG R03197; MetaNetX MNXR105140.
- 4 H+ + UroporphyrinogenI -> 4 CO2 + CoproporphyrinogenI in the cytosol. Uroporphyrinogen I carboxy-lyase (EC 4.1.1.37), encoded by BJKHBEAE_04068. KEGG R04972; MetaNetX MNXR105141.
- Fe2+ + Coproporphyrin III -> 2 H+ + Fe-coproporphyrin III in the cytosol. coproporphyrin ferrochelatase (EC 4.99.1.9), encoded by BJKHBEAE_02540.